Lactobacillus plantarum strain Nizo2891 (Tjmoutinho/Lactobacillus): Fructose and mannose metabolism
Organism: Lactiplantibacillus plantarum
8 reactions and 10 genes.
The model file names no subsystems; reactions are grouped by the subsystem or pathway that their identifiers have in BiGG, VMH, KEGG or MetaCyc, so a group may be only a fragment of its pathway.

- ATP + L-Fucose <-> ADP + H+ + L-Fucose 1-phosphate in the cytosol. ATP:6-deoxy-L-galactose 1-phosphotransferase (EC 2.7.1.52), encoded by 1590_._220_._peg_._2702.
- ATP + D-Fructose <-> ADP + H+ + D-fructose-1-phosphate in the cytosol. ATP:D-fructose 1-phosphotransferase (EC 2.7.1.3), encoded by 1590_._220_._peg_._486.
- ATP + D-fructose-1-phosphate <-> ADP + H+ + D-fructose-1,6-bisphosphate in the cytosol. ATP:D-fructose-1-phosphate 6-phosphotransferase (EC 2.7.1.56), encoded by 1590_._220_._peg_._2702 or 1590_._220_._peg_._2508.
- D-fructose-1-phosphate <-> Glycerone-phosphate + D-Glyceraldehyde in the cytosol. D-Fructose 1-phosphate D-glyceraldehyde-3-phosphate-lyase (EC 4.1.2.13), encoded by 1590_._220_._peg_._2147.
- L-Rhamnulose 1-phosphate <-> Glycerone-phosphate + L-Lactaldehyde in the cytosol. L-Rhamnulose-1-phosphate lactaldehyde-lyase (EC 4.1.2.19), encoded by 1590_._220_._peg_._2591 or (1590_._220_._peg_._1411 or 1590_._220_._peg_._2563).
- ATP + D-Glyceraldehyde <-> ADP + H+ + Glyceraldehyde3-phosphate in the cytosol. ATP:D-glyceraldehyde 3-phosphotransferase (EC 2.7.1.28), encoded by 1590_._220_._peg_._1065.
- L-Rhamnose <-> L-Rhamnulose in the cytosol. L-Rhamnose ketol-isomerase (EC 5.3.1.14), encoded by 1590_._220_._peg_._2592 or 1590_._220_._peg_._2592.
- ATP + L-Rhamnulose <-> ADP + H+ + L-Rhamnulose 1-phosphate in the cytosol. ATP:L-rhamnulose 1-phosphotransferase (EC 2.7.1.5), encoded by 1590_._220_._peg_._2594.

Genes: 1590_._220_._peg_._1065, 1590_._220_._peg_._2702, 1590_._220_._peg_._2508, 1590_._220_._peg_._2594, 1590_._220_._peg_._486, 1590_._220_._peg_._2147, 1590_._220_._peg_._2592, 1590_._220_._peg_._2591, 1590_._220_._peg_._1411, 1590_._220_._peg_._2563